De Novo Triacylglycerol Biosynthesis TG(15:0/14:1(9Z)/22:5(4Z,7Z,10Z,13Z,16Z)) (SMP0151521)

Organism: Bos taurus
Category: Metabolite Pathway / Metabolic
Propagated by homology from SMP0017120

Summary:
A triglyceride (TG, triacylglycerol, TAG, or triacylglyceride) is an ester derived from glycerol and three fatty acids. Triglycerides are the main constituents of body fat in humans and other animals, as well as vegetable fat. They are also present in the blood to enable the bidirectional transference of adipose fat and blood glucose from the liver, and are a major component of human skin oils. (Wikipedia) De novo biosynthesis of triglycerides is also known as the phosphatidic acid pathway, and it is mainly associated with the liver and adipose tissue. All membrane-localized enzymes are coloured dark green in the image. First, dihydroxyacetone phosphate (or glycerone phosphate) from glycolysis is used by the cytosolic enzyme glycerol-3-phosphate dehydrogenase [NAD(+)] to synthesize sn-glycerol 3-phosphate. Second, the mitochondrial outer membrane enzyme glycerol-3-phosphate acyltransferase esterifies an acyl-group to the sn-1 position of sn-glycerol 3-phosphate to form 1-acyl-sn-glycerol 3-phosphate (lysophosphatidic acid or LPA). The next three steps are localized to the endoplasmic reticulum membrane. The enzyme 1-acyl-sn-glycerol-3-phosphate acyltransferase converts LPA into phosphatidic acid (1,2-diacyl-sn-glycerol 3-phosphate) by esterifying an acyl-group to the sn-2 position of the glycerol backbone. Next, magnesium-dependent phosphatidate phosphatase catalyzes the conversion of phosphatidic acid into diacylglycerol. Last, the enzyme diacylglycerol O-acyltransferase synthesizes triacylglycerol from diacylglycerol and a fatty acyl-CoA.

Reactions among these elements:
1. Dihydroxyacetone phosphate + NADH => Glycerol 3-phosphate + NAD; catalyst: Glycerol-3-phosphate dehydrogenase [NAD(+)], cytoplasmic (GPD1)
2. Pentadecanoyl-CoA + Glycerol 3-phosphate => Coenzyme A + LysoPA(15:0/0:0); catalyst: Glycerol-3-phosphate acyltransferase (GNPAT), glycerol-3-phosphate acyltransferase
3. LysoPA(15:0/0:0) + Myristoleoyl-CoA => Coenzyme A + PA(15:0/14:1(9Z)); catalyst: 1-Acyl-sn-glycerol-3-phosphate acyltransferase
4. PA(15:0/14:1(9Z)) + Water => DG(15:0/14:1(9Z)/0:0) + Phosphate; catalyst: Phosphatidate phosphatase
5. DG(15:0/14:1(9Z)/0:0) + Osbondoyl-CoA => TG(15:0/14:1(9Z)/22:5(4Z,7Z,10Z,13Z,16Z)) + Coenzyme A; catalyst: Diacylglycerol O-acyltransferase

Proteins:
Glycerol-3-phosphate dehydrogenase [NAD(+)], cytoplasmic (GPD1, Q5EA88)

Metabolites:
Coenzyme A; DG(15:0/14:1(9Z)/0:0); Dihydroxyacetone phosphate; Glycerol 3-phosphate; Hydrogen Ion; LysoPA(15:0/0:0); Myristoleoyl-CoA; NAD; NADH; Osbondoyl-CoA; PA(15:0/14:1(9Z)); Pentadecanoyl-CoA; Phosphate; TG(15:0/14:1(9Z)/22:5(4Z,7Z,10Z,13Z,16Z)); Water

References:
PMID 16305752, PMID 16276094, PMID 11860120, PMID 19393038, PMID 11827942, PMID 12077321